1287303.0 (lanl/friendlyNets): genome-scale metabolic model of Mesorhizobium sp. LSHC432A00
File 1287303.0.xml in the GitHub repository lanl/friendlyNets.

The model has 1416 reactions, 1316 metabolites and 1279 genes. Metabolites by compartment: cytosol 1227, extracellular space 89.
The model file names no subsystems; reactions are grouped by the subsystem or pathway that their identifiers have in BiGG, VMH, KEGG or MetaCyc, so a group may be only a fragment of its pathway.

Subsystems (reactions, genes):
- Reactions with no subsystem: 330, 260
- Transport: 109, 310
- Exchange and demand reactions: 92, 0
- Purine metabolism: 78, 76
- Pyrimidine metabolism: 50, 43
- Porphyrin and chlorophyll metabolism: 36, 34
- Fatty acid biosynthesis: 35, 25
- Glycine, serine and threonine metabolism: 32, 59
- Arginine and proline metabolism: 26, 47
- Cysteine and methionine metabolism: 24, 28
- Valine, leucine and isoleucine degradation: 23, 24
- Pentose phosphate pathway: 23, 29
- Glycolysis / Gluconeogenesis: 19, 37
- Phenylalanine, tyrosine and tryptophan biosynthesis: 19, 17
- Lipopolysaccharide biosynthesis: 19, 19
- Nicotinate and nicotinamide metabolism: 17, 19
- Pentose and glucuronate interconversions: 16, 17
- Alanine, aspartate and glutamate metabolism: 15, 36
- Histidine metabolism: 15, 23
- Folate biosynthesis: 14, 12
- Pantothenate and CoA biosynthesis: 14, 10
- Lysine biosynthesis: 14, 14
- Ubiquinone and other terpenoid-quinone biosynthesis: 14, 14
- Galactose metabolism: 13, 14
- Fatty acid elongation: 13, 11
- Amino sugar and nucleotide sugar metabolism: 13, 12
- Fructose and mannose metabolism: 12, 13
- Citrate cycle (TCA cycle): 12, 13
- Glyoxylate and dicarboxylate metabolism: 12, 14
- Valine, leucine and isoleucine biosynthesis: 12, 11
- Fatty Acid Degradation: 12, 17
- Pyruvate metabolism: 12, 20
- Terpenoid backbone biosynthesis: 11, 4
- Vitamin B6 metabolism: 10, 8
- Tyrosine metabolism: 10, 11
- Riboflavin metabolism: 9, 5
- One carbon pool by folate: 9, 13
- biotin biosynthesis I: 9, 9
- Benzoate degradation: 8, 12
- Streptomycin biosynthesis: 8, 15
- Tryptophan metabolism: 8, 5
- Phenylalanine metabolism: 8, 23
- Peptidoglycan biosynthesis: 7, 6
- Lysine degradation: 7, 7
- superpathway of chorismate metabolism: 7, 3
- Methane metabolism: 6, 6
- molybdenum cofactor biosynthesis: 6, 6
- Glutathione metabolism: 5, 10
- Starch and sucrose metabolism: 5, 5
- Inositol phosphate metabolism: 5, 7
- Glycerophospholipid metabolism: 5, 3
- Biotin metabolism: 5, 1
- beta-Alanine metabolism: 4, 9
- Thiamine metabolism: 4, 3
- Nitrogen metabolism: 4, 4
- Propanoate metabolism: 4, 10
- Carbon fixation in photosynthetic organisms: 4, 4
- Glycerolipid metabolism: 4, 14
- cyanophycin metabolism: 4, 3
- Carotenoid biosynthesis: 3, 1
- Aminobenzoate degradation: 3, 3
- D-Alanine metabolism: 3, 4
- L-idonate degradation: 3, 2
- D-Glutamine and D-glutamate metabolism: 3, 3
- adenosylcobalamin biosynthesis II (aerobic): 3, 3
- Sulfur metabolism: 3, 6
- 6-hydroxymethyl-dihydropterin diphosphate biosynthesis II (Methanocaldococcus): 3, 0
- ubiquinol-8 biosynthesis (eukaryotic): 3, 0
- glycine biosynthesis II: 3, 0
- glycerol-3-phosphate to cytochrome bo oxidase electron transfer: 2, 1
- Lipid A-core biosynthesis (E. coli K-12): 2, 3
- Carbon fixation pathways in prokaryotes: 2, 4
- Butanoate metabolism: 2, 7
- ATP biosynthesis: 2, 10
- aerobic respiration I (cytochrome c): 2, 10
- Ascorbate and aldarate metabolism: 2, 1
- Synthesis and degradation of ketone bodies: 2, 2
- long-chain fatty acid activation: 2, 5
- bis(guanylyl molybdenum cofactor) biosynthesis: 2, 1
- L-histidine degradation II: 2, 0
- homospermidine biosynthesis: 1, 1
- superpathway of (Kdo)2-lipid A biosynthesis: 1, 1
- (aminomethyl)phosphonate degradation: 1, 1
- Tropane, piperidine and pyridine alkaloid biosynthesis: 1, 1
- 2-deoxy-D-glucose 6-phosphate degradation: 1, 1
- poly(ribitol phosphate) wall teichoic acid biosynthesis I (B. subtilis): 1, 2
- Cyanoamino acid metabolism: 1, 2
- L-lysine biosynthesis I: 1, 1
- superpathway of phospholipid biosynthesis I (bacteria): 1, 1
- superoxide radicals degradation: 1, 2
- choline-O-sulfate degradation: 1, 1
- Aminoacyl-tRNA biosynthesis: 1, 1
- glycerol degradation V: 1, 4
- formaldehyde oxidation II (glutathione-dependent): 1, 1
- heterolactic fermentation: 1, 1
- Geraniol degradation: 1, 1
- L-carnitine degradation II: 1, 1
- vancomycin resistance I: 1, 1
- L-carnitine degradation I: 1, 1
- L-valine degradation I: 1, 1
- Caprolactam degradation: 1, 4
- Styrene degradation: 1, 1
- trehalose biosynthesis I: 1, 2
- superpathway of histidine, purine, and pyrimidine biosynthesis: 1, 1
- 9-decynoate biosynthesis: 1, 7
- muropeptide degradation: 1, 1
- pentose phosphate pathway (oxidative branch) I: 1, 2
- superpathway of fucose and rhamnose degradation: 1, 1
- methanogenesis from trimethylamine: 1, 6
- cytidylyl molybdenum cofactor biosynthesis: 1, 1
- guanylyl molybdenum cofactor biosynthesis: 1, 1
- pyruvate fermentation to acetate and lactate I: 1, 4
- ethylmalonyl-CoA pathway: 1, 1
- methylerythritol phosphate pathway I: 1, 1
- 4-hydroxyphenylacetate degradation: 1, 1
- Phosphonate and phosphinate metabolism: 1, 1
- lipoate biosynthesis and incorporation III (Bacillus): 1, 1
- pyoverdine I biosynthesis: 1, 1
- glycogen degradation I: 1, 1
- L-lysine degradation VII: 1, 0
- rubber biosynthesis: 1, 0
- pyridoxal 5'-phosphate biosynthesis II: 1, 0
- dissimilatory sulfate reduction II (to thiosulfate): 1, 0

Biomass reaction biomass: 0.0250106 core oligosaccharide lipid A + 0.00280616 Ca2+ + 0.0311453 Stearoylcardiolipin (B. subtilis) + 0.00280616 Calomide + 0.00280616 Tetrahydrofolate + 0.00280616 Ubiquinone-8 + 0.00280616 Heme + 0.00280616 Fe2+ + 0.0250106 Peptidoglycan polymer (n subunits) + 0.00280616 Menaquinone 8 + 0.00280616 Riboflavin + 0.00280616 NAD + 0.00280616 Siroheme + 40.1102 ATP + 0.219088 L-Glutamate + 0.0908319 UTP + 0.00280616 FMN + 0.00280616 Spermidine + 0.00280616 CoA + 0.0311453 phosphatidylethanolamine dioctadecanoyl + 0.0311453 Phosphatidylglycerol dioctadecanoyl + 0.00280616 Sulfate + 0.427934 L-Alanine + DNA replication + 0.00280616 Mn2+ + 0.00280616 Zn2+ + 0.211073 L-Threonine + 0.00280616 10-Formyltetrahydrofolate + 0.00280616 Pyridoxal phosphate + 0.00280616 BIOT + 0.00280616 ACP + 0.246697 L-Arginine + 0.00280616 S-Adenosyl-L-methionine + 0.0157642 TTP + Protein biosynthesis + 0.135407 GTP + 0.375389 L-Leucine + 0.00280616 GSH + 0.00280616 Co2+ + 0.00280616 Cu2+ + 0.200831 L-Aspartate + 0.184355 L-Proline + 0.0841036 CTP + 0.00280616 2-Demethylmenaquinone 8 + 0.241799 L-Isoleucine + 0.219088 L-Glutamine + 0.00280616 NADP + 0.00280616 5-Methyltetrahydrofolate + 0.50987 Glycine + 0.154519 L-Phenylalanine + RNA transcription + 0.00280616 Putrescine + 0.0162769 dCTP + 0.200831 L-Asparagine + 0.127801 L-Methionine + 0.00280616 UDP-N-acetylglucosamine + 0.0157642 dATP + 0.00280616 Cl- + 0.352233 L-Valine + 0.0250106 Bactoprenyl diphosphate + 0.120677 L-Tyrosine + 0.0472019 L-Tryptophan + 0.0162769 dGTP + 0.00280616 fe3 + 0.0761465 L-Cysteine + 0.00280616 TPP + 0.0792636 L-Histidine + 35.5403 H2O + 0.00280616 FAD + 0.179456 L-Serine + 0.00280616 K+ + 0.285438 L-Lysine + 0.00280616 Mg => Biomass + 0.00280616 apo-ACP + 40 ADP + 40 H+ + 0.4846 PPi + 39.9972 Phosphate + 0.00280616 Dimethylbenzimidazole + 0.0250106 Peptidoglycan polymer (n-1 subunits) + 0.00280616 Cobinamide